One subsystem of AGORA2 Escherichia coli p0305293 7, a genome-scale metabolic model of Escherichia coli p0305293 7, version 2.01: 18 reactions and 8 genes.

1. Hydrolysis of L-alanyl-L-aspartate, EC 3.4.11.23
   L-alanyl-L-aspartate + H2O <-> L-alanine + L-aspartate  (cytosol)
   Genes: ECP03052937_RS02520 or ECP03052937_RS25295 or ECP03052937_RS14680 or ECP03052937_RS06810 or ECP03052937_RS03005 or ECP03052937_RS06275 or ECP03052937_RS15345 or (ECP03052937_RS24915 or ECP03052937_RS06275)

2. Hydrolysis of L-alanyl-L-glutamine, EC 3.4.11.23
   L-alanyl-L-glutamine + H2O <-> L-alanine + L-glutamine  (cytosol)
   Genes: ECP03052937_RS02520 or ECP03052937_RS25295 or ECP03052937_RS14680 or ECP03052937_RS06810 or ECP03052937_RS03005 or ECP03052937_RS06275 or ECP03052937_RS15345 or (ECP03052937_RS06275 or ECP03052937_RS24915)

3. Hydrolysis of L-alanyl-L-glutamate, EC 3.4.11.23
   L-alanyl-L-glutamate + H2O <-> L-alanine + L-glutamate  (cytosol)
   Genes: ECP03052937_RS02520 or ECP03052937_RS25295 or ECP03052937_RS14680 or ECP03052937_RS06810 or ECP03052937_RS03005 or ECP03052937_RS06275 or ECP03052937_RS15345 or (ECP03052937_RS24915 or ECP03052937_RS06275)

4. Hydrolysis of L-alanylglycine, EC 3.4.11.23
   L-alanylglycine + H2O <-> L-alanine + Glycine  (cytosol)
   Genes: ECP03052937_RS02520 or ECP03052937_RS25295 or ECP03052937_RS14680 or ECP03052937_RS06810 or ECP03052937_RS03005 or ECP03052937_RS06275 or ECP03052937_RS15345 or (ECP03052937_RS06275 or ECP03052937_RS24915)

5. Hydrolysis of L-alanyl-L-histidine, EC 3.4.11.23
   L-alanyl-L-histidine + H2O <-> L-alanine + L-histidine  (cytosol)
   Genes: ECP03052937_RS02520 or ECP03052937_RS25295 or ECP03052937_RS14680 or ECP03052937_RS06810 or ECP03052937_RS03005 or ECP03052937_RS06275 or ECP03052937_RS15345 or (ECP03052937_RS24915 or ECP03052937_RS06275)

6. Hydrolysis of L-alanyl-L-leucine, EC 3.4.11.23
   L-alanyl-L-leucine + H2O <-> L-alanine + L-leucine  (cytosol)
   Genes: ECP03052937_RS02520 or ECP03052937_RS25295 or ECP03052937_RS14680 or ECP03052937_RS06810 or ECP03052937_RS03005 or ECP03052937_RS06275 or ECP03052937_RS15345 or (ECP03052937_RS06275 or ECP03052937_RS24915)

7. Hydrolysis of L-alanyl-L-threonine, EC 3.4.11.23
   L-alanyl-L-threonine + H2O <-> L-alanine + L-threonine  (cytosol)
   Genes: ECP03052937_RS02520 or ECP03052937_RS25295 or ECP03052937_RS14680 or ECP03052937_RS06810 or ECP03052937_RS03005 or ECP03052937_RS06275 or ECP03052937_RS15345 or (ECP03052937_RS24915 or ECP03052937_RS06275)

8. Hydrolysis of L-methionyl-L-alanine, EC 3.4.11.23
   H2O + L-methionyl-L-alanine <-> L-alanine + L-methionine  (cytosol)
   Genes: ECP03052937_RS02520 or ECP03052937_RS25295 or ECP03052937_RS14680 or ECP03052937_RS06810 or ECP03052937_RS03005 or ECP03052937_RS06275 or ECP03052937_RS15345 or (ECP03052937_RS24915 or ECP03052937_RS06275)

9. Hydrolysis of Glycyl-L-methionine, EC 3.4.11.23
   Glycyl-L-methionine + H2O <-> Glycine + L-methionine  (cytosol)
   Genes: ECP03052937_RS02520 or ECP03052937_RS25295 or ECP03052937_RS14680 or ECP03052937_RS06810 or ECP03052937_RS03005 or ECP03052937_RS06275 or ECP03052937_RS15345 or (ECP03052937_RS24915 or ECP03052937_RS06275)

10. Hydrolysis of Glycyl-L-asparagine, EC 3.4.11.23
   Glycyl-L-asparagine + H2O <-> L-asparagine + Glycine  (cytosol)
   Genes: ECP03052937_RS02520 or ECP03052937_RS25295 or ECP03052937_RS14680 or ECP03052937_RS06810 or ECP03052937_RS03005 or ECP03052937_RS06275 or ECP03052937_RS15345 or (ECP03052937_RS06275 or ECP03052937_RS24915)

11. Hydrolysis of Glycyl-L-aspartate, EC 3.4.11.23
   Glycyl-L-aspartate + H2O <-> L-aspartate + Glycine  (cytosol)
   Genes: ECP03052937_RS02520 or ECP03052937_RS25295 or ECP03052937_RS14680 or ECP03052937_RS06810 or ECP03052937_RS03005 or ECP03052937_RS06275 or ECP03052937_RS15345 or (ECP03052937_RS06275 or ECP03052937_RS24915)

12. Hydrolysis of Glycyl-L-glutamine, EC 3.4.11.23
   Glycyl-L-glutamine + H2O <-> L-glutamine + Glycine  (cytosol)
   Genes: ECP03052937_RS02520 or ECP03052937_RS25295 or ECP03052937_RS14680 or ECP03052937_RS06810 or ECP03052937_RS03005 or ECP03052937_RS06275 or ECP03052937_RS15345 or (ECP03052937_RS24915 or ECP03052937_RS06275)

13. Hydrolysis of Glycyl-L-glutamate, EC 3.4.11.23
   Glycyl-L-glutamate + H2O <-> L-glutamate + Glycine  (cytosol)
   Genes: ECP03052937_RS02520 or ECP03052937_RS25295 or ECP03052937_RS14680 or ECP03052937_RS06810 or ECP03052937_RS03005 or ECP03052937_RS06275 or ECP03052937_RS15345 or (ECP03052937_RS24915 or ECP03052937_RS06275)

14. Hydrolysis of Glycylleucine, EC 3.4.11.2
   Glycylleucine + H2O <-> Glycine + L-leucine  (cytosol)
   Genes: ECP03052937_RS02520 or ECP03052937_RS25295 or ECP03052937_RS14680 or ECP03052937_RS06810 or ECP03052937_RS03005 or ECP03052937_RS06275 or ECP03052937_RS15345 or (ECP03052937_RS24915 or ECP03052937_RS06275)

15. Hydrolysis of Glycylphenylalanine, EC 3.4.11.2
   Glycylphenylalanine + H2O <-> Glycine + L-phenylalanine  (cytosol)
   Genes: ECP03052937_RS02520 or ECP03052937_RS25295 or ECP03052937_RS14680 or ECP03052937_RS06810 or ECP03052937_RS03005 or ECP03052937_RS06275 or ECP03052937_RS15345 or (ECP03052937_RS06275 or ECP03052937_RS24915)

16. Hydrolysis of Prolylglycine, EC 3.4.13.18
   Glycylproline + H2O <-> Glycine + L-proline  (cytosol)
   Genes: ECP03052937_RS02520 or ECP03052937_RS25295 or ECP03052937_RS14680 or ECP03052937_RS06810 or ECP03052937_RS03005 or ECP03052937_RS06275 or ECP03052937_RS15345 or (ECP03052937_RS24915 or ECP03052937_RS06275)

17. Hydrolysis of Glycyl-L-tyrosine, EC 3.4.11.23
   Glycyl-L-tyrosine + H2O <-> Glycine + L-tyrosine  (cytosol)
   Genes: ECP03052937_RS02520 or ECP03052937_RS25295 or ECP03052937_RS14680 or ECP03052937_RS06810 or ECP03052937_RS03005 or ECP03052937_RS06275 or ECP03052937_RS15345 or (ECP03052937_RS06275 or ECP03052937_RS24915)

18. Gly-Cys aminopeptidase
   Gly-Cys + H2O -> L-cysteine + Glycine  (cytosol)
   Genes: ECP03052937_RS02520 or ECP03052937_RS25295 or ECP03052937_RS14680 or ECP03052937_RS06810 or ECP03052937_RS03005 or ECP03052937_RS06275 or ECP03052937_RS15345 or (ECP03052937_RS24915 or ECP03052937_RS06275)

Subsystem: Peptide metabolism